# Phosphotransferase system (PTS) - Arthrobacter sp. ZXY-2
KEGG pathway arx02060
Organism: Arthrobacter sp. ZXY-2 (Prokaryotes > Bacteria > Actinomycetota > Arthrobacter)
Projected from a reference pathway through KEGG orthologs, so not all of it need apply to this organism.
Class: Environmental Information Processing > Membrane transport

## Interactions and regulation (reference wiring, genes placed by orthology)
* Key: -> activation, -| inhibition, => induced expression, =| repressed expression, --- binding, -+- dissociation, ..> indirect effect, -/- lost interaction, ... state change.
* ptsI -> ARZXY2_1752 [ptsH] group (ARZXY2_1752 [ptsH], ARZXY2_3617 [ptsH], ARZXY2_3619 [ptsH], ARZXY2_4233 [ptsH]) (phosphorylation)
* ARZXY2_1752 [ptsH] group -> mtlA (phosphorylation)
* mtlA is linked to D-Mannitol 1-phosphate (relation type not given)
* ARZXY2_1752 [ptsH] group -> fruB (phosphorylation)
* fruK/ARZXY2_175 [fruK] is linked to beta-D-Fructose 1,6-bisphosphate (relation type not given)
* Mannitol is linked to mtlA (relation type not given)

## Genes
* ptsI (ARZXY2_4234): phosphoenolpyruvate-protein phosphotransferase [K08483; EC 2.7.3.9]
* ARZXY2_1752: hypothetical protein [K02784]
* ARZXY2_3617: phosphotransferase [K02784]
* ARZXY2_3619: phosphotransferase [K02784]
* ARZXY2_4233: phosphotransferase [K02784]
* mtlA (ARZXY2_4236): PTS mannose transporter subunit IIA [K02800; EC 2.7.1.197]
* fruB (ARZXY2_3616): PTS lactose transporter subunit IIC [K02770; EC 2.7.1.202]
* fruB (ARZXY2_816): PTS fructose transporter subunit IIA [K02768; EC 2.7.1.202]
* ARZXY2_175: hypothetical protein [K00882; EC 2.7.1.56]
* fruK (ARZXY2_3615): phosphofructokinase [K00882; EC 2.7.1.56]
